faecalibacterium_taiwanense (brovolia/bacmodel): long-chain fatty acid activation
Organism: Faecalibacterium taiwanense
33 reactions and 1 gene.

1. Butanoate:CoA ligase (AMP-forming), EC 6.2.1.2, 6.2.1.3
   ATP + CoA + Butyrate -> PPi + H+ + AMP + Butyryl-CoA  (cytosol)
   Genes: scaffold1_size448814_120

2. Palmitate:CoA ligase (AMP-forming), EC 6.2.1.2, 6.2.1.3
   ATP + CoA + Palmitate -> PPi + H+ + AMP + Palmitoyl-CoA  (cytosol)
   Genes: scaffold1_size448814_120

3. FACOAL140(ISO), EC 6.2.1.2, 6.2.1.3
   ATP + CoA + fa1 -> PPi + AMP + fa1coa  (cytosol)
   Genes: scaffold1_size448814_120

4. FACOAL150(anteiso), EC 6.2.1.2, 6.2.1.3
   ATP + CoA + fa4 -> PPi + AMP + fa4coa  (cytosol)
   Genes: scaffold1_size448814_120

5. FACOAL150(ISO), EC 6.2.1.2, 6.2.1.3
   ATP + CoA + fa3 -> PPi + AMP + fa3coa  (cytosol)
   Genes: scaffold1_size448814_120

6. FACOAL160(ISO), EC 6.2.1.2, 6.2.1.3
   ATP + CoA + fa6 -> PPi + AMP + fa6coa  (cytosol)
   Genes: scaffold1_size448814_120

7. FACOAL170(anteiso), EC 6.2.1.2, 6.2.1.3
   ATP + CoA + fa12 -> PPi + AMP + fa12coa  (cytosol)
   Genes: scaffold1_size448814_120

8. FACOAL170(ISO), EC 6.2.1.2, 6.2.1.3
   ATP + CoA + fa11 -> PPi + AMP + fa11coa  (cytosol)
   Genes: scaffold1_size448814_120

9. acyl-coenzyme A ligase, EC 6.2.1.2, 6.2.1.3
   ATP + CoA + Myristic acid -> PPi + H+ + AMP + Myristoyl-CoA  (cytosol)
   Genes: scaffold1_size448814_120

10. fatty-acid-CoA ligase (decanoate transport via vectoral Co-A coupling), EC 6.2.1.2, 6.2.1.3
   ATP [cytosol] + CoA [cytosol] + H+ [extracellular space] + Decanoate [extracellular space] -> PPi [cytosol] + 2 H+ [cytosol] + AMP [cytosol] + Decanoyl-CoA [cytosol]
   Genes: scaffold1_size448814_120

11. fatty-acid-CoA ligase (dodecanoate transport via vectoral Co-A coupling), EC 6.2.1.2, 6.2.1.3
   ATP [cytosol] + CoA [cytosol] + H+ [extracellular space] + ddca [extracellular space] -> PPi [cytosol] + 2 H+ [cytosol] + AMP [cytosol] + Lauroyl-CoA [cytosol]
   Genes: scaffold1_size448814_120

12. fatty-acid-CoA ligase (tetradecanoate transport via vectoral Co-A coupling), EC 6.2.1.2, 6.2.1.3
   ATP [cytosol] + CoA [cytosol] + H+ [extracellular space] + Myristic acid [extracellular space] -> PPi [cytosol] + 2 H+ [cytosol] + AMP [cytosol] + Myristoyl-CoA [cytosol]
   Genes: scaffold1_size448814_120

13. fatty-acid-CoA ligase (tetradecenoate transport via vectoral Co-A coupling), EC 6.2.1.2, 6.2.1.3
   ATP [cytosol] + CoA [cytosol] + H+ [extracellular space] + tetradecenoate [extracellular space] -> PPi [cytosol] + H+ [cytosol] + AMP [cytosol] + Tetradecenoyl-CoA [cytosol]
   Genes: scaffold1_size448814_120

14. fatty-acid-CoA ligase (hexadecanoate transport via vectoral Co-A coupling), EC 6.2.1.2, 6.2.1.3
   ATP [cytosol] + CoA [cytosol] + H+ [extracellular space] + Palmitate [extracellular space] -> PPi [cytosol] + 2 H+ [cytosol] + AMP [cytosol] + Palmitoyl-CoA [cytosol]
   Genes: scaffold1_size448814_120

15. fatty-acid-CoA ligase (hexadecenoate transport via vectoral Co-A coupling), EC 6.2.1.2, 6.2.1.3
   ATP [cytosol] + CoA [cytosol] + H+ [extracellular space] + hexadecenoate [extracellular space] -> PPi [cytosol] + H+ [cytosol] + AMP [cytosol] + Hexadecenoyl-CoA [cytosol]
   Genes: scaffold1_size448814_120

16. fatty-acid-CoA ligase (octadecanoate transport via vectoral Co-A coupling), EC 6.2.1.2, 6.2.1.3
   ATP [cytosol] + CoA [cytosol] + H+ [extracellular space] + ocdca [extracellular space] -> PPi [cytosol] + 2 H+ [cytosol] + AMP [cytosol] + strcoa [cytosol]
   Genes: scaffold1_size448814_120

17. fatty-acid-CoA ligase (octadecenoate transport via vectoral Co-A coupling), EC 6.2.1.2, 6.2.1.3
   ATP [cytosol] + CoA [cytosol] + H+ [extracellular space] + octadecenoate [extracellular space] -> PPi [cytosol] + H+ [cytosol] + AMP [cytosol] + Octadecenoyl-CoA [cytosol]
   Genes: scaffold1_size448814_120

18. fatty-acid-CoA ligase (hexanoate transport via vectoral Co-A coupling), EC 6.2.1.2, 6.2.1.3
   ATP [cytosol] + CoA [cytosol] + H+ [extracellular space] + Hexanoate [extracellular space] -> PPi [cytosol] + 2 H+ [cytosol] + AMP [cytosol] + Hexanoyl-CoA [cytosol]
   Genes: scaffold1_size448814_120

19. fatty-acid-CoA ligase (octanoate transport via vectoral Co-A coupling), EC 6.2.1.2, 6.2.1.3
   ATP [cytosol] + CoA [cytosol] + H+ [extracellular space] + octanoate [extracellular space] -> PPi [cytosol] + 2 H+ [cytosol] + AMP [cytosol] + Octanoyl-CoA [cytosol]
   Genes: scaffold1_size448814_120

20. octanoyl-CoA ligase, EC 6.2.1.2, 6.2.1.3
   ATP + CoA + octanoate -> PPi + H+ + AMP + Octanoyl-CoA  (cytosol)
   Genes: scaffold1_size448814_120

21. fatty-acid--CoA ligase (octadecynoate), EC 6.2.1.2, 6.2.1.3
   ATP + CoA + octadecynoate -> PPi + AMP + Octadecynoyl-CoA  (cytosol)
   Genes: scaffold1_size448814_120

22. acyl-coenzyme A ligase, EC 6.2.1.2, 6.2.1.3
   ATP + CoA + ocdca -> PPi + H+ + AMP + strcoa  (cytosol)
   Genes: scaffold1_size448814_120

23. acyl-coenzyme A ligase, EC 6.2.1.2, 6.2.1.3
   ATP + CoA + ddca -> PPi + H+ + AMP + Lauroyl-CoA  (cytosol)
   Genes: scaffold1_size448814_120

24. fatty-acid--CoA ligase (decanoate), peroxisomal, EC 6.2.1.2, 6.2.1.3
   ATP + CoA + Decanoate -> PPi + H+ + AMP + Decanoyl-CoA  (cytosol)
   Genes: scaffold1_size448814_120

25. fatty-acid--CoA ligase (Iso-C16:1), EC 6.2.1.2, 6.2.1.3
   ATP + CoA + Fatty acid (Iso-C16:1) <-> PPi + H+ + AMP + Iso-C16:1 CoA  (cytosol)
   Genes: scaffold1_size448814_120

26. fatty-acid--CoA ligase (anteiso-C17:1), EC 6.2.1.2, 6.2.1.3
   ATP + CoA + Fatty acid (Anteiso-C17:1) <-> PPi + H+ + AMP + Anteiso-C17:1 CoA  (cytosol)
   Genes: scaffold1_size448814_120

27. fatty-acid--CoA ligase (Iso-C17:1), EC 6.2.1.2, 6.2.1.3
   ATP + CoA + Fatty acid (Iso-C17:1) <-> PPi + H+ + AMP + Iso-C17:1 CoA  (cytosol)
   Genes: scaffold1_size448814_120

28. fatty-acid--CoA ligase (Iso-C14:0), EC 6.2.1.2, 6.2.1.3
   ATP + CoA + fa1 -> PPi + AMP + Iso-C14:0 CoA  (cytosol)
   Genes: scaffold1_size448814_120

29. fatty-acid--CoA ligase (anteiso-C15:0), EC 6.2.1.2, 6.2.1.3
   ATP + CoA + fa4 -> PPi + AMP + Anteiso-C15:0 CoA  (cytosol)
   Genes: scaffold1_size448814_120

30. fatty-acid--CoA ligase (Iso-C15:0), EC 6.2.1.2, 6.2.1.3
   ATP + CoA + fa3 -> PPi + AMP + Iso-C15:0 CoA  (cytosol)
   Genes: scaffold1_size448814_120

31. fatty-acid--CoA ligase (Iso-C16:0), EC 6.2.1.2, 6.2.1.3
   ATP + CoA + fa6 -> PPi + AMP + Iso-C16:0 CoA  (cytosol)
   Genes: scaffold1_size448814_120

32. fatty-acid--CoA ligase (Iso-C17:0), EC 6.2.1.2, 6.2.1.3
   ATP + CoA + fa11 -> PPi + AMP + Iso-C17:0 CoA  (cytosol)
   Genes: scaffold1_size448814_120

33. acyl coa transferase (c18:1(c9)), EC 6.2.1.2, 6.2.1.3
   ATP + CoA + Oleate -> PPi + H+ + AMP + cis-octadec-9-enoyl-coa  (cytosol)
   Genes: scaffold1_size448814_120